One subsystem of AGORA2 Escherichia coli 2850400, a genome-scale metabolic model of Escherichia coli 2850400, version 2.01: 18 reactions and 31 genes.

reaction | equation | compartment | EC | gene rule | PMID
N-Acetylneuraminate lyase | N-acetylneuraminate -> N-acetyl-D-mannosamine + Pyruvate | cytosol | 4.1.3.3 | (EC2850400_RS06600 or WP_000224721.1) or (WP_000224721.1 or EC2850400_RS06600) | -
N-Acetyl-D-Mannosamine Kinase | N-acetyl-D-mannosamine + ATP -> N-acetyl-D-mannosamine 6-phosphate(2-) + ADP + proton | cytosol | 2.7.1.60 | EC2850400_RS06615 or WP_000209003.1 | -
N-acetylmannosamine 6-phosphate epimerase | N-acetyl-D-mannosamine 6-phosphate(2-) <-> N-acetyl-D-glucosamine 6-phosphate(2-) | cytosol | 5.1.3.9 | EC2850400_RS06610 or WP_001356008.1 | -
Phosphoacetylglucosamine Mutase | N-acetyl-D-glucosamine 6-phosphate(2-) <-> N-Acetyl-D-glucosamine 1-phosphate | cytosol | 5.4.2.3 | WP_000090624.1 or WP_000816471.1 or EC2850400_RS00740 | -
UDP-N-Acetylglucosamine Diphosphorylase | N-Acetyl-D-glucosamine 1-phosphate + proton + UTP -> Diphosphate + UDP-N-acetyl-alpha-D-glucosamine(2-) | cytosol | 2.7.7.23 | 1116018.3.4238_5_4.peg | -
UDP-N-acetylglucosamine 2-epimerase | UDP-N-acetyl-alpha-D-glucosamine(2-) <-> UDP-N-acetyl-D-mannosamine | cytosol | 5.1.3.14 | EC2850400_RS03625 or WP_001715857.1 | -
UDP-N-acetyl-D-mannosamine oxidoreductase | Water + 2 Nicotinamide adenine dinucleotide + UDP-N-acetyl-D-mannosamine -> 3 proton + 2 Nicotinamide adenine dinucleotide - reduced + UDP-N-acetyl-D-mannosaminouronate | cytosol | 1.1.1.336 | EC2850400_RS03620 or WP_001715858.1 | -
UDP-N-acetyl-D-glucosamine 2-epimerase (Hydrolysis) | Water + UDP-N-acetyl-alpha-D-glucosamine(2-) <-> N-acetyl-D-mannosamine + proton + UDP | cytosol | 3.2.1.183, 5.1.3.14, 5.1.3.7 | EC2850400_RS03625 or WP_001715857.1 | -
N-Acetyl-D-mannosamine 6-phosphate hydrolase | N-acetyl-D-mannosamine + hydrogenphosphate <-> N-acetyl-D-mannosamine 6-phosphate(2-) + Water | cytosol | - | WP_001388000.1 | -
UDP-N-Acetylglucosamine 4-Epimerase | UDP-N-acetyl-alpha-D-glucosamine(2-) <-> UDP-N-acetyl-D-galactosamine(2-) | cytosol | 5.1.3.7 | EC2850400_RS19885 or (EC2850400_RS19885 or WP_001265443.1) | -
UDP-N-acetylglucosamine acyltransferase | (R)-3-Hydroxytetradecanoyl-[acyl-carrier protein] + UDP-N-acetyl-alpha-D-glucosamine(2-) <-> acyl carrier protein + UDP-3-O-(3-hydroxytetradecanoyl)-N-acetylglucosamine | cytosol | 2.3.1.129 | EC2850400_RS22570 or WP_000565966.1 | -
UDP-N-acetylglucosamine 1-carboxyvinyltransferase (EC 2.5.1.7) | Phosphoenolpyruvate + UDP-N-acetyl-alpha-D-glucosamine(2-) <-> hydrogenphosphate + UDP-N-acetyl-3-O-(1-carboxyvinyl)-D-glucosamine | cytosol | 2.5.1.7 | EC2850400_RS06745 or WP_000357259.1 | -
N-Acetylglucosamine-6-Phosphate Deacetylase | N-acetyl-D-glucosamine 6-phosphate(2-) + Water -> Acetate + D-Glucosamine 6-phosphate | cytosol | 3.5.1.25 | WP_001324786.1 or EC2850400_RS20295 or WP_000271155.1 | -
Glucosamine-6-Phosphate Deaminase | D-Glucosamine 6-phosphate + Water -> D-Fructose 6-phosphate + Ammonium | cytosol | 3.5.99.6 | EC2850400_RS20290 or WP_000766897.1 or WP_001714991.1 | -
Glutamine-Fructose-6-Phosphate Transaminase | D-Fructose 6-phosphate + L-glutamine -> D-Glucosamine 6-phosphate + L-glutamate | cytosol | 2.6.1.16 | 1116018.3.4237.peg | -
Hexosaminidase | N,N-diacetylchitobiose + Water <-> 2 N-acetyl-D-glucosamine | cytosol | 3.2.1.52 | WP_001387728.1 | -
UDPglucosamine 4-epimerase | UDP-glucosamine <-> UDP-galactosamine | cytosol | - | EC2850400_RS19885 or WP_001265443.1 | -
Hexokinase (D-Glucosamine:ATP) | ATP + D-Glucosamine -> ADP + D-Glucosamine 6-phosphate + proton | cytosol | 2.7.1.1, 2.7.1.8 | EC2850400_RS12025 or WP_001208134.1 | -

Genes: WP_000090624.1, WP_000816471.1, EC2850400_RS00740, EC2850400_RS06600, WP_000224721.1, WP_001324786.1, EC2850400_RS20295, WP_000271155.1, WP_001387728.1, EC2850400_RS06610, WP_001356008.1, EC2850400_RS06615, WP_000209003.1, WP_001388000.1, EC2850400_RS19885, WP_001265443.1, EC2850400_RS20290, WP_000766897.1, WP_001714991.1, 1116018.3.4237.peg, EC2850400_RS12025, WP_001208134.1, EC2850400_RS03620, WP_001715858.1, EC2850400_RS03625, WP_001715857.1, EC2850400_RS22570, WP_000565966.1, EC2850400_RS06745, WP_000357259.1, 1116018.3.4238_5_4.peg

Subsystem: Aminosugar metabolism